iCN718 strain model 470.1866, a genome-scale metabolic model of Acinetobacter baumannii strain 470.1866: subsystems with one or two reactions

1. UDPglucose 6-dehydrogenase, EC 1.1.1.22
   H2O + 2 NAD+ + UDPglucose <-> 3 H+ + 2 NADH + UDP-D-glucuronate  (cytosol)
   Genes: ABAYE3802
Subsystem: Pentose and glucuronate interconversions

1. UTP-glucose-1-phosphate uridylyltransferase (irreversible), EC 2.7.7.64, 2.7.7.9
   D-Glucose 1-phosphate + H+ + UTP C9H11N2O15P3 <-> Diphosphate + UDPglucose  (cytosol)
   Genes: ABAYE3803
2. UDPglucose 4-epimerase, EC 5.1.3.2
   UDPglucose <-> UDPgalactose  (cytosol)
   Genes: ABAYE1562
Subsystem: Galactose metabolism

1. Aldehyde dehydrogenase  D Glucuronolactone  NADH, EC 1.2.1.3
   D Glucurone C6H8O6 + 2 H2O + NAD+ <-> D-Glucarate + 3 H+ + NADH  (cytosol)
   Genes: ABAYE1028 or ABAYE1460 or ABAYE2333 or ABAYE2837
Subsystem: Ascorbate and aldarate metabolism

1. Methylmalonate-semialdehyde dehydrogenase (malonic semialdehyde), EC 1.2.1, 1.2.1.18, 1.2.1.27
   CoA + Malonate semialdehyde + NAD+ -> Acetyl-CoA + CO2 + NADH  (cytosol)
   Genes: ABAYE1296 or ABAYE3768
Subsystem: Inositol metabolism

1. Taurine dioxygenase, EC 1.14.11.17
   2-Oxoglutarate + O2 + Taurine C2H7NO3S -> Aminoacetaldehyde + CO2 + H+ + Sulfite + Succinate  (cytosol)
   Genes: ABAYE2209
Subsystem: Taurine and hypotaurine metabolism

1. GMNA
   D glutamine -> D-Glutamate + Ammonium  (cytosol)
   Genes: ABAYE2832 or ABAYE2188
2. Glutamate racemase, EC 5.1.1.3
   D-Glutamate <-> L-Glutamate  (cytosol)
   Genes: ABAYE0082 or ABAYE3395
Subsystem: D-Glutamine and D-glutamate metabolism

1. Alanine racemase, EC 5.1.1.1
   L-Alanine <-> D-Alanine  (cytosol)
   Genes: ABAYE1380 or ABAYE3773
2. D-alanine-D-alanine ligase (reversible), EC 6.3.2.4
   2 D-Alanine + ATP C10H12N5O13P3 -> ADP C10H12N5O10P2 + D-Alanyl-D-alanine + H+ + Phosphate  (cytosol)
   Genes: ABAYE0150
Subsystem: D-Alanine metabolism

1. Folate reductase, EC 1.5.1.3
   7,8-Dihydrofolate + NADP+ -> Folate + NADPH  (cytosol)
   Genes: ABAYE3315 or ABAYE3644
Subsystem: Coenzymes and prosthetic groups

1. ATP maintenance requirement, EC 3.6.1.15, 3.6.1.3, 3.6.1.5
   ATP C10H12N5O13P3 + H2O -> ADP C10H12N5O10P2 + H+ + Phosphate  (cytosol)
2. BIOMASS__3
   46 ATP C10H12N5O13P3 + 0.03 Cav c + 0.02 Lipids c + 0.005 Lps c + 0.027 Peptido + 0.04 Phospholipid c + 0.6 protein + 0.19 RNA c -> 46 ADP C10H12N5O10P2 + Biomass: total + 46 Phosphate  (cytosol)
Subsystem: Biomass and maintenance functions

1. Maltose transport in via proton symport
   H+ [extracellular space] + Maltose C12H22O11 [extracellular space] -> H+ [cytosol] + Maltose C12H22O11 [cytosol]
Subsystem: IMAL transport

1. D-fructose transport via PEP:Pyr PTS
   D-Fructose [extracellular space] + Phosphoenolpyruvate [cytosol] -> D-Fructose 1-phosphate [cytosol] + Pyruvate [cytosol]
Subsystem: FRU transport

1. D-glucose transport via ABC system, EC 3.6.3.17
   ATP C10H12N5O13P3 [cytosol] + D-Glucose [extracellular space] + H2O [cytosol] -> ADP C10H12N5O10P2 [cytosol] + D-Glucose [cytosol] + H+ [cytosol] + Phosphate [cytosol]
Subsystem: GLC transport

1. D gluconate transport via proton symport
   D Gluconate C6H11O7 [extracellular space] + H+ [extracellular space] -> D Gluconate C6H11O7 [cytosol] + H+ [cytosol]
Subsystem: GLUC transport

1. Maltose transport via ABC system, EC 3.6.3.19
   ATP C10H12N5O13P3 [cytosol] + H2O [cytosol] + Maltose C12H22O11 [extracellular space] -> ADP C10H12N5O10P2 [cytosol] + H+ [cytosol] + Maltose C12H22O11 [cytosol] + Phosphate [cytosol]
Subsystem: MLT transport

1. Mannitol transport via PEP:Pyr PTS
   D-Mannitol [extracellular space] + Phosphoenolpyruvate [cytosol] -> D-Mannitol 1-phosphate [cytosol] + Pyruvate [cytosol]
Subsystem: MNT transport

1. N-Acetyl-D-glucosamine transport via PEP:Pyr PTS
   N-Acetyl-D-glucosamine [extracellular space] + Phosphoenolpyruvate [cytosol] -> N-Acetyl-D-glucosamine 6-phosphate [cytosol] + Pyruvate [cytosol]
Subsystem: NAGA transport

1. Sucrose transport in via ABC transport
   ATP C10H12N5O13P3 [cytosol] + H2O [cytosol] + Sucrose C12H22O11 [extracellular space] -> ADP C10H12N5O10P2 [cytosol] + H+ [cytosol] + Phosphate [cytosol] + Sucrose C12H22O11 [cytosol]
Subsystem: SUC transport

1. Trehalose transport in via proton symporter
   H+ [extracellular space] + Trehalose [extracellular space] -> H+ [cytosol] + Trehalose [cytosol]
Subsystem: TRE transport

1. D Glycerate 2 phosphate transport inout via proton symport
   D-Glycerate 2-phosphate [extracellular space] + H+ [extracellular space] -> D-Glycerate 2-phosphate [cytosol] + H+ [cytosol]
Subsystem: 2PG transport

1. 3 Phospho D glycerate transport inout via proton symport
   3-Phospho-D-glycerate [extracellular space] + H+ [extracellular space] -> 3-Phospho-D-glycerate [cytosol] + H+ [cytosol]
Subsystem: 3PG transport

1. 2 oxoglutarate reversible transport via symport
   2-Oxoglutarate [extracellular space] + H+ [extracellular space] -> 2-Oxoglutarate [cytosol] + H+ [cytosol]
   Genes: ABAYE0815
Subsystem: AKG transport

1. Citrate reversible transport via symport
   Citrate [extracellular space] + H+ [extracellular space] -> Citrate [cytosol] + H+ [cytosol]
Subsystem: CIT transport

1. Formate transport via diffusion
   Formate [extracellular space] -> Formate [cytosol]
Subsystem: FORMATE transport

1. Isocitrate transport inout via proton symport
   H+ [extracellular space] + Isocitrate [extracellular space] -> H+ [cytosol] + Isocitrate [cytosol]
Subsystem: ICIT transport

1. Malate transport via proton symport (2 H)
   2 H+ [extracellular space] + L-Malate [extracellular space] -> 2 H+ [cytosol] + L-Malate [cytosol]
   Genes: ABAYE1360 or ABAYE1202
2. SUCMALt
   L-Malate [cytosol] + Succinate [extracellular space] <-> L-Malate [extracellular space] + Succinate [cytosol]
Subsystem: MAL transport

1. Succinate transport via proton symport
   H+ [extracellular space] + Succinate [extracellular space] -> H+ [cytosol] + Succinate [cytosol]
   Genes: ABAYE2858
2. Succinate transport via ABC system
   ATP C10H12N5O13P3 [cytosol] + H2O [cytosol] + Succinate [extracellular space] -> ADP C10H12N5O10P2 [cytosol] + H+ [cytosol] + Phosphate [cytosol] + Succinate [cytosol]
Subsystem: SUCC transport

1. Glycolate transport via diffusion
   Glycolate C2H3O3 [extracellular space] -> Glycolate C2H3O3 [cytosol]
Subsystem: GLYCOLATE transport

1. Nitrate transport, extracellular
   Nitrate [extracellular space] -> Nitrate [cytosol]
   Genes: ABAYE1150 or ABAYE1725 or ABAYE1768 or ABAYE1785
Subsystem: NO3 transport

1. Phosphate transport in/out via three Na+ symporter
   3 Sodium [extracellular space] + Phosphate [extracellular space] -> 3 Sodium [cytosol] + Phosphate [cytosol]
   Genes: ABAYE3171
Subsystem: PI transport

1. Sulfate transport via ABC system, EC 3.6.3.25
   ATP C10H12N5O13P3 [cytosol] + H2O [cytosol] + Sulfate [extracellular space] -> ADP C10H12N5O10P2 [cytosol] + H+ [cytosol] + Phosphate [cytosol] + Sulfate [cytosol]
   Genes: ABAYE0928 and ABAYE0926 and ABAYE0930 and ABAYE0927
Subsystem: SLF transport

1. L-aspartate transport via ABC system, EC 3.6.3.21
   L-Aspartate [extracellular space] + ATP C10H12N5O13P3 [cytosol] + H2O [cytosol] -> ADP C10H12N5O10P2 [cytosol] + L-Aspartate [cytosol] + H+ [cytosol] + Phosphate [cytosol]
   Genes: artP and ABAYE2160 and ABAYE2161 and ABAYE2159
2. L aspartate reversible transport via proton symport
   L-Aspartate [extracellular space] + H+ [extracellular space] -> L-Aspartate [cytosol] + H+ [cytosol]
   Genes: ABAYE3346
Subsystem: ASP transport

1. L-cysteine transport via ABC system, EC 3.6.3.21
   ATP C10H12N5O13P3 [cytosol] + L-Cysteine [extracellular space] + H2O [cytosol] -> ADP C10H12N5O10P2 [cytosol] + L-Cysteine [cytosol] + H+ [cytosol] + Phosphate [cytosol]
2. L cysteine reversible transport via proton symport
   L-Cysteine [extracellular space] + H+ [extracellular space] -> L-Cysteine [cytosol] + H+ [cytosol]
Subsystem: CYS transport

1. D-alanine transport via proton symport
   D-Alanine [extracellular space] + H+ [extracellular space] -> D-Alanine [cytosol] + H+ [cytosol]
Subsystem: DALA transport

1. D glutamate transport in via proton symport
   D-Glutamate [extracellular space] + H+ [extracellular space] -> D-Glutamate [cytosol] + H+ [cytosol]
Subsystem: DGLU transport

1. L-histidine transport via ABC system, EC 3.6.3.21
   ATP C10H12N5O13P3 [cytosol] + H2O [cytosol] + L-Histidine [extracellular space] -> ADP C10H12N5O10P2 [cytosol] + H+ [cytosol] + L-Histidine [cytosol] + Phosphate [cytosol]
   Genes: ABAYE1177 or ABAYE1180 or ABAYE1179 or ABAYE1178
2. L histidine reversible transport via proton symport
   H+ [extracellular space] + L-Histidine [extracellular space] -> H+ [cytosol] + L-Histidine [cytosol]
Subsystem: HIS transport

1. L-isoleucine transport via ABC system
   ATP C10H12N5O13P3 [cytosol] + H2O [cytosol] + L-Isoleucine [extracellular space] -> ADP C10H12N5O10P2 [cytosol] + H+ [cytosol] + L-Isoleucine [cytosol] + Phosphate [cytosol]
2. L isoleucine reversible transport via proton symport
   H+ [extracellular space] + L-Isoleucine [extracellular space] -> H+ [cytosol] + L-Isoleucine [cytosol]
   Genes: ABAYE1619
Subsystem: ILE transport

1. L-leucine transport via ABC system
   ATP C10H12N5O13P3 [cytosol] + H2O [cytosol] + L-Leucine [extracellular space] -> ADP C10H12N5O10P2 [cytosol] + H+ [cytosol] + L-Leucine [cytosol] + Phosphate [cytosol]
2. L leucine reversible transport via proton symport
   H+ [extracellular space] + L-Leucine [extracellular space] -> H+ [cytosol] + L-Leucine [cytosol]
   Genes: ABAYE1619
Subsystem: LEU transport

1. L-lysine transport via ABC system, EC 3.6.3.21
   ATP C10H12N5O13P3 [cytosol] + H2O [cytosol] + L-Lysine [extracellular space] -> ADP C10H12N5O10P2 [cytosol] + H+ [cytosol] + L-Lysine [cytosol] + Phosphate [cytosol]
   Genes: ABAYE2253
2. L lysine transport out via proton antiport reversible
   H+ [extracellular space] + L-Lysine [cytosol] <-> H+ [cytosol] + L-Lysine [extracellular space]
   Genes: ABAYE0237 or ABAYE2263 or ABAYE2673 or ABAYE1306
Subsystem: LYS transport

1. L-methionine transport via ABC system
   ATP C10H12N5O13P3 [cytosol] + H2O [cytosol] + L-Methionine [extracellular space] -> ADP C10H12N5O10P2 [cytosol] + H+ [cytosol] + L-Methionine [cytosol] + Phosphate [cytosol]
   Genes: (ABAYE1365 or ABAYE2168 or ABAYE2167) and (ABAYE2170 or ABAYE1363)
2. L methionine reversible transport via proton symport
   H+ [extracellular space] + L-Methionine [extracellular space] -> H+ [cytosol] + L-Methionine [cytosol]
Subsystem: MET transport

1. L phenylalanine reversible transport via proton symport
   H+ [extracellular space] + L-Phenylalanine [extracellular space] -> H+ [cytosol] + L-Phenylalanine [cytosol]
   Genes: ABAYE1600 and (ABAYE1031 or ABAYE0069 or ABAYE0720)
2. L-phenylalanine transport via diffusion (extracellular to cytosol)
   L-Phenylalanine [extracellular space] -> L-Phenylalanine [cytosol]
Subsystem: PHE transport

1. L-serine transport via ABC system
   ATP C10H12N5O13P3 [cytosol] + H2O [cytosol] + L-Serine [extracellular space] -> ADP C10H12N5O10P2 [cytosol] + H+ [cytosol] + Phosphate [cytosol] + L-Serine [cytosol]
2. L serine reversible transport via proton symport
   H+ [extracellular space] + L-Serine [extracellular space] -> H+ [cytosol] + L-Serine [cytosol]
Subsystem: SER transport

1. L-threonine transport via ABC system
   ATP C10H12N5O13P3 [cytosol] + H2O [cytosol] + L-Threonine [extracellular space] -> ADP C10H12N5O10P2 [cytosol] + H+ [cytosol] + Phosphate [cytosol] + L-Threonine [cytosol]
2. L threonine reversible transport via proton symport
   H+ [extracellular space] + L-Threonine [extracellular space] -> H+ [cytosol] + L-Threonine [cytosol]
Subsystem: THR transport

1. L tryptophan reversible transport via proton symport
   H+ [extracellular space] + L-Tryptophan [extracellular space] -> H+ [cytosol] + L-Tryptophan [cytosol]
   Genes: ABAYE1031 or ABAYE0069 or ABAYE0720
Subsystem: TRP transport

1. L tyrosine reversible transport via proton symport
   H+ [extracellular space] + L-Tyrosine [extracellular space] -> H+ [cytosol] + L-Tyrosine [cytosol]
   Genes: ABAYE1031 or ABAYE0069 or ABAYE0720
2. L-tyrosine transport
   L-Tyrosine [extracellular space] -> L-Tyrosine [cytosol]
Subsystem: TYR transport

1. L-valine transport via ABC system
   ATP C10H12N5O13P3 [cytosol] + H2O [cytosol] + L-Valine [extracellular space] -> ADP C10H12N5O10P2 [cytosol] + H+ [cytosol] + Phosphate [cytosol] + L-Valine [cytosol]
2. L valine reversible transport via proton symport
   H+ [extracellular space] + L-Valine [extracellular space] -> H+ [cytosol] + L-Valine [cytosol]
   Genes: ABAYE1619
Subsystem: VAL transport

1. D-serine transport via proton symport
   H+ [extracellular space] + D-Serine [extracellular space] -> H+ [cytosol] + D-Serine [cytosol]
Subsystem: DSER transport

1. Ornithine transport via ABC system, EC 3.6.3.21
   ATP C10H12N5O13P3 [cytosol] + H2O [cytosol] + Ornithine [extracellular space] -> ADP C10H12N5O10P2 [cytosol] + H+ [cytosol] + Ornithine [cytosol] + Phosphate [cytosol]
   Genes: ABAYE2253
Subsystem: ORN transport

1. Putrescine transport via ABC system, EC 3.6.3.31
   ATP C10H12N5O13P3 [cytosol] + H2O [cytosol] + Putrescine [extracellular space] -> ADP C10H12N5O10P2 [cytosol] + H+ [cytosol] + Phosphate [cytosol] + Putrescine [cytosol]
Subsystem: PTRC transport

1. Spermidine transport via ABC system, EC 3.6.3.31
   ATP C10H12N5O13P3 [cytosol] + H2O [cytosol] + Spermidine [extracellular space] -> ADP C10H12N5O10P2 [cytosol] + H+ [cytosol] + Phosphate [cytosol] + Spermidine [cytosol]
Subsystem: SPRMD transport

1. Urea transport via facilitate diffusion
   Urea CH4N2O [extracellular space] -> Urea CH4N2O [cytosol]
Subsystem: UREA transport

1. Choline transport via proton symport
   Choline C5H14NO [extracellular space] + H+ [extracellular space] -> Choline C5H14NO [cytosol] + H+ [cytosol]
   Genes: ABAYE2963 or (ABAYE2864 or ABAYE2865 or ABAYE0190)
Subsystem: CHOLINE transport

1. Adenosine transport in via proton symport
   Adenosine [extracellular space] + H+ [extracellular space] -> Adenosine [cytosol] + H+ [cytosol]
Subsystem: ADN transport

1. Cytidine transport in via proton symport
   Cytidine [extracellular space] + H+ [extracellular space] -> Cytidine [cytosol] + H+ [cytosol]
Subsystem: CYTD transport

1. Deoxyadenosine transport in via proton symport
   Deoxyadenosine [extracellular space] + H+ [extracellular space] -> Deoxyadenosine [cytosol] + H+ [cytosol]
Subsystem: DA transport

1. Deoxycytidine transport in via proton symport
   Deoxycytidine [extracellular space] + H+ [extracellular space] -> Deoxycytidine [cytosol] + H+ [cytosol]
Subsystem: DC transport

1. Deoxyguanosine transport in via proton symport
   Deoxyguanosine [extracellular space] + H+ [extracellular space] -> Deoxyguanosine [cytosol] + H+ [cytosol]
Subsystem: DG transport

1. Thymidine transport in via proton symport
   H+ [extracellular space] + Thymidine C10H14N2O5 [extracellular space] -> H+ [cytosol] + Thymidine C10H14N2O5 [cytosol]
Subsystem: DT transport

1. Deoxyuridine transport in via proton symport
   Deoxyuridine [extracellular space] + H+ [extracellular space] -> Deoxyuridine [cytosol] + H+ [cytosol]
Subsystem: DU transport

1. Guanosine transport in via proton symport
   Guanosine [extracellular space] + H+ [extracellular space] -> Guanosine [cytosol] + H+ [cytosol]
Subsystem: GSN transport

1. Uridine transport in via proton symport
   H+ [extracellular space] + Uridine [extracellular space] -> H+ [cytosol] + Uridine [cytosol]
Subsystem: URI transport

1. Cytosine transport in via proton symport
   Cytosine [extracellular space] + H+ [extracellular space] -> Cytosine [cytosol] + H+ [cytosol]
   Genes: ABAYE2331 or ABAYE2145
Subsystem: CT transport

1. Xanthine transport in via proton symport
   H+ [extracellular space] + Xanthine [extracellular space] -> H+ [cytosol] + Xanthine [cytosol]
   Genes: ABAYE0645
Subsystem: XAN transport

1. Uracil transport in via proton symport
   H+ [extracellular space] + Uracil [extracellular space] -> H+ [cytosol] + Uracil [cytosol]
   Genes: ABAYE0027 or (ABAYE2331 or ABAYE2145)
Subsystem: URA transport

1. Taurine transport via ABC system, EC 3.6.3.36
   ATP C10H12N5O13P3 [cytosol] + H2O [cytosol] + Taurine C2H7NO3S [extracellular space] -> ADP C10H12N5O10P2 [cytosol] + H+ [cytosol] + Phosphate [cytosol] + Taurine C2H7NO3S [cytosol]
   Genes: tauB or ABAYE2210 or ABAYE2212 or ((ABAYE3841 or ABAYE3840) and ABAYE3843 and ssuB)
Subsystem: TR transport

1. Ethanolamine transport inout via proton symport
   Ethanolamine [extracellular space] + H+ [extracellular space] -> Ethanolamine [cytosol] + H+ [cytosol]
Subsystem: ETHA transport

1. Glycine betaine transport via ABC system
   ATP C10H12N5O13P3 [cytosol] + Glycine betaine [extracellular space] + H2O [cytosol] -> ADP C10H12N5O10P2 [cytosol] + Glycine betaine [cytosol] + H+ [cytosol] + Phosphate [cytosol]
   Genes: ABAYE3090
Subsystem: BETAINE transport

1. Benzoate transport (diffusion)
   Benzoate [extracellular space] -> Benzoate [cytosol]
Subsystem: BZ transport

1. GGGTPP1
   N-Carbamoyl-beta-alanine + L-Glutamate + H+ -> Gamma-Glutamyl-beta-cyanoalanine  (cytosol)
   Genes: ABAYE2905
2. GGGTPP2
   3-Aminopropiononitrile + L-Glutamate + H+ -> Gamma-Glutamyl-beta-aminopropiononitrile  (cytosol)
   Genes: ABAYE2905
Subsystem: Cyanoamino acid metabolism

1. Acetolactate synthase (step 1)
   H+ + Pyruvate + Thiamine diphosphate -> 2-(alpha-Hydroxyethyl)thiamine diphosphate + CO2  (cytosol)
Subsystem: Glycolysis/Gluconeogensis/Butanoate metabolism

1. NONACP
   3 Malonyl-[acyl-carrier protein] + 6 NADPH + Propanoyl-ACP -> 3 Acyl carrier protein + 3 CO2 + 6 NADP+ + Nonanoyl-ACP  (cytosol)
   Genes: ABAYE1514 or ABAYE1706 or ABAYE2246 or (ABAYE2992 and ABAYE3250 and ABAYE2951 and ABAYE2562 and ABAYE1586)
Subsystem: Fatty acid biosynthesis             (nonanoic acid; c9:0)

1. DECACP
   Acetyl-ACP + 4 Malonyl-[acyl-carrier protein] + 8 NADPH -> 4 Acyl carrier protein + 4 CO2 + Decanoyl acyl carrier protein + 8 NADP+  (cytosol)
   Genes: ABAYE1514 or ABAYE1706 or ABAYE2246 or (ABAYE2992 and ABAYE3250 and ABAYE2951 and ABAYE2562 and ABAYE1586)
Subsystem: Fatty acid biosynthesis             (decanoic acid; c10:0)

1. UNDACP
   4 Malonyl-[acyl-carrier protein] + 8 NADPH + Propanoyl-ACP -> 4 Acyl carrier protein + 4 CO2 + 8 NADP+ + Undecanoyl-ACP  (cytosol)
   Genes: ABAYE1514 or ABAYE1706 or ABAYE2246 or (ABAYE2992 and ABAYE3250 and ABAYE2951 and ABAYE2562 and ABAYE1586)
Subsystem: Fatty acid biosynthesis         (undecanoic acid; c11:0)

1. DODECACP
   Acetyl-ACP + 5 Malonyl-[acyl-carrier protein] + 10 NADPH -> 5 Acyl carrier protein + 5 CO2 + Dodecanoyl-ACP + 10 NADP+  (cytosol)
   Genes: ABAYE1514 or ABAYE1706 or ABAYE2246 or (ABAYE2992 and ABAYE3250 and ABAYE2951 and ABAYE2562 and ABAYE1586)
Subsystem: Fatty acid biosynthesis         (dodecanoic acid; c12:0)

1. TRIACP
   5 Malonyl-[acyl-carrier protein] + 10 NADPH + Propanoyl-ACP -> 5 Acyl carrier protein + 5 CO2 + 10 NADP+ + Tridecanoyl-ACP  (cytosol)
   Genes: ABAYE1514 or ABAYE1706 or ABAYE2246 or (ABAYE2992 and ABAYE3250 and ABAYE2951 and ABAYE2562 and ABAYE1586)
Subsystem: Fatty acid biosynthesis           (tridecanoic acid; c13:0)

1. TETACP
   Acetyl-ACP + 6 Malonyl-[acyl-carrier protein] + 12 NADPH -> 6 Acyl carrier protein + 6 CO2 + 12 NADP+ + Tetradecanoyl-ACP  (cytosol)
   Genes: ABAYE1514 or ABAYE1706 or ABAYE2246 or (ABAYE2992 and ABAYE3250 and ABAYE2951 and ABAYE2562 and ABAYE1586)
Subsystem: Fatty acid biosynthesis       (tetradecanoic acid; c14:0)

1. PENACP
   6 Malonyl-[acyl-carrier protein] + 12 NADPH + Propanoyl-ACP -> 6 Acyl carrier protein + 6 CO2 + 12 NADP+ + Pentadecanoyl-ACP  (cytosol)
   Genes: ABAYE1514 or ABAYE1706 or ABAYE2246 or (ABAYE2992 and ABAYE3250 and ABAYE2951 and ABAYE2562 and ABAYE1586)
Subsystem: Fatty acid biosynthesis     (pentadecanoic acid; c15:0)

1. PENEACP
   6 Malonyl-[acyl-carrier protein] + 11 NADPH + Propanoyl-ACP -> 6 Acyl carrier protein + 6 CO2 + 11 NADP+ + Pentadecenoyl-ACP  (cytosol)
   Genes: ABAYE1514 or ABAYE1706 or ABAYE2246 or (ABAYE2992 and ABAYE3250 and ABAYE2951 and ABAYE2562 and ABAYE1586)
Subsystem: Fatty acid biosynthesis     (pentadecenoic acid; c15:1)

1. HEXACP
   Acetyl-ACP + 7 Malonyl-[acyl-carrier protein] + 14 NADPH -> 7 Acyl carrier protein + 7 CO2 + Hexanoyl acyl carrier protein + 14 NADP+  (cytosol)
   Genes: ABAYE1514 or ABAYE1706 or ABAYE2246 or (ABAYE2992 and ABAYE3250 and ABAYE2951 and ABAYE2562 and ABAYE1586)
Subsystem: Fatty acid biosynthesis      (hexadecanoic acid; c16:0)

1. HEXEACP
   Acetyl-ACP + 7 Malonyl-[acyl-carrier protein] + 13 NADPH -> 7 Acyl carrier protein + 7 CO2 + Hexadecenoyl-ACP + 13 NADP+  (cytosol)
   Genes: ABAYE1514 or ABAYE1706 or ABAYE2246 or (ABAYE2992 and ABAYE3250 and ABAYE2951 and ABAYE2562 and ABAYE1586)
Subsystem: Fatty acid biosynthesis      (hexadecenoic acid; c16:1)

1. HEPACP
   7 Malonyl-[acyl-carrier protein] + 14 NADPH + Propanoyl-ACP -> 7 Acyl carrier protein + 7 CO2 + Heptadecanoyl-ACP + 14 NADP+  (cytosol)
   Genes: ABAYE1514 or ABAYE1706 or ABAYE2246 or (ABAYE2992 and ABAYE3250 and ABAYE2951 and ABAYE2562 and ABAYE1586)
Subsystem: Fatty acid biosynthesis     (heptadecanoic acid; c17:0)

1. HEPEACP
   7 Malonyl-[acyl-carrier protein] + 13 NADPH + Propanoyl-ACP -> 7 Acyl carrier protein + 7 CO2 + Heptadecenoyl-ACP + 13 NADP+  (cytosol)
   Genes: ABAYE1514 or ABAYE1706 or ABAYE2246 or (ABAYE2992 and ABAYE3250 and ABAYE2951 and ABAYE2562 and ABAYE1586)
Subsystem: Fatty acid biosynthesis     (heptadecenoic acid; c17:1)

1. OCTACP
   Acetyl-ACP + 8 Malonyl-[acyl-carrier protein] + 16 NADPH -> 8 Acyl carrier protein + 8 CO2 + 16 NADP+ + Octanoyl acyl carrier protein  (cytosol)
   Genes: ABAYE1514 or ABAYE1706 or ABAYE2246 or (ABAYE2992 and ABAYE3250 and ABAYE2951 and ABAYE2562 and ABAYE1586)
Subsystem: Fatty acid biosynthesis      (octadecanoic acid; c18:0)

1. OCTEACP
   Acetyl-ACP + 8 Malonyl-[acyl-carrier protein] + 15 NADPH -> 8 Acyl carrier protein + 8 CO2 + 15 NADP+ + Octadecenoyl-ACP  (cytosol)
   Genes: ABAYE1514 or ABAYE1706 or ABAYE2246 or (ABAYE2992 and ABAYE3250 and ABAYE2951 and ABAYE2562 and ABAYE1586)
Subsystem: Fatty acid biosynthesis      (octadecenoic acid; c18:1)

1. NONAACP
   8 Malonyl-[acyl-carrier protein] + 16 NADPH + Propanoyl-ACP -> 8 Acyl carrier protein + 8 CO2 + 16 NADP+ + Nonadecanoyl-ACP  (cytosol)
   Genes: ABAYE1514 or ABAYE1706 or ABAYE2246 or (ABAYE2992 and ABAYE3250 and ABAYE2951 and ABAYE2562 and ABAYE1586)
Subsystem: Fatty acid biosynthesis     (nonadecanoic acid; c19:0)

1. NONEACP
   8 Malonyl-[acyl-carrier protein] + 15 NADPH + Propanoyl-ACP -> 8 Acyl carrier protein + 8 CO2 + 15 NADP+ + Nonadecenoyl-ACP  (cytosol)
   Genes: ABAYE1514 or ABAYE1706 or ABAYE2246 or (ABAYE2992 and ABAYE3250 and ABAYE2951 and ABAYE2562 and ABAYE1586)
Subsystem: Fatty acid biosynthesis     (nonadecenoic acid; c19:1)

1. EICACP
   Acetyl-ACP + 9 Malonyl-[acyl-carrier protein] + 18 NADPH -> 9 Acyl carrier protein + 9 CO2 + Eicosanoyl-ACP + 18 NADP+  (cytosol)
   Genes: ABAYE1514 or ABAYE1706 or ABAYE2246 or (ABAYE2992 and ABAYE3250 and ABAYE2951 and ABAYE2562 and ABAYE1586)
Subsystem: Fatty acid biosynthesis          (eicosanoic acid; c20:0)

1. DECACID
   ATP C10H12N5O13P3 + 5 CoA + Decanoic acid + 4 FAD + 4 NAD+ -> 5 Acetyl-CoA + AMP C10H12N5O7P + 4 FADH2 + 4 NADH + Diphosphate  (cytosol)
   Genes: ABAYE3678 and ABAYE1145 and (ABAYE0436 or ABAYE1204) and (ABAYE1411 or ABAYE2460 or ABAYE3470) and (ABAYE0482 or ABAYE0915 or ABAYE2065 or ABAYE2290 or ABAYE2304 or ABAYE2311 or ABAYE2369 or ABAYE2370 or ABAYE2852 or ABAYE3186 or ABAYE3470 or ABAYE3763 or ABAYE3764) and ABAYE3097 and ABAYE3471
Subsystem: Fatty acid metabolism           (decanoic acid; c10:0)

1. DODECACID
   ATP C10H12N5O13P3 + 6 CoA + Dodecanoic acid + 5 FAD + 5 NAD+ -> 6 Acetyl-CoA + AMP C10H12N5O7P + 5 FADH2 + 5 NADH + Diphosphate  (cytosol)
   Genes: ABAYE3678 and ABAYE1145 and (ABAYE0436 or ABAYE1204) and (ABAYE1411 or ABAYE2460 or ABAYE3470) and (ABAYE0482 or ABAYE0915 or ABAYE2065 or ABAYE2290 or ABAYE2304 or ABAYE2311 or ABAYE2369 or ABAYE2370 or ABAYE2852 or ABAYE3186 or ABAYE3470 or ABAYE3763 or ABAYE3764) and ABAYE3097 and ABAYE3471
Subsystem: Fatty acid metabolism           (dodecanoic acid; c12:0)

1. TETDECACID
   ATP C10H12N5O13P3 + 7 CoA + 6 FAD + 6 NAD+ + Tetradecanoic acid -> 7 Acetyl-CoA + AMP C10H12N5O7P + 6 FADH2 + 6 NADH + Diphosphate  (cytosol)
   Genes: ABAYE3678 and ABAYE1145 and (ABAYE0436 or ABAYE1204) and (ABAYE1411 or ABAYE2460 or ABAYE3470) and (ABAYE0482 or ABAYE0915 or ABAYE2065 or ABAYE2290 or ABAYE2304 or ABAYE2311 or ABAYE2369 or ABAYE2370 or ABAYE2852 or ABAYE3186 or ABAYE3470 or ABAYE3763 or ABAYE3764) and ABAYE3097 and ABAYE3471
Subsystem: Fatty acid metabolism        (tetradecanoic acid; c14:0)

1. PENDECACID
   ATP C10H12N5O13P3 + 7 CoA + 6 FAD + 6 NAD+ + Pentadecanoic acid -> 6 Acetyl-CoA + AMP C10H12N5O7P + 6 FADH2 + 6 NADH + Propanoyl-CoA + Diphosphate  (cytosol)
   Genes: ABAYE3678 and ABAYE1145 and (ABAYE0436 or ABAYE1204) and (ABAYE1411 or ABAYE2460 or ABAYE3470) and (ABAYE0482 or ABAYE0915 or ABAYE2065 or ABAYE2290 or ABAYE2304 or ABAYE2311 or ABAYE2369 or ABAYE2370 or ABAYE2852 or ABAYE3186 or ABAYE3470 or ABAYE3763 or ABAYE3764) and ABAYE3097 and ABAYE3471
Subsystem: Fatty acid metabolism      (pentadecanoic acid; c15:0)

1. HEXDECACID
   ATP C10H12N5O13P3 + 8 CoA + 7 FAD + Hexadecanoic acid + 7 NAD+ -> 8 Acetyl-CoA + AMP C10H12N5O7P + 7 FADH2 + 7 NADH + Diphosphate  (cytosol)
   Genes: ABAYE3678 and ABAYE1145 and (ABAYE0436 or ABAYE1204) and (ABAYE1411 or ABAYE2460 or ABAYE3470) and (ABAYE0482 or ABAYE0915 or ABAYE2065 or ABAYE2290 or ABAYE2304 or ABAYE2311 or ABAYE2369 or ABAYE2370 or ABAYE2852 or ABAYE3186 or ABAYE3470 or ABAYE3763 or ABAYE3764) and ABAYE3097 and ABAYE3471
Subsystem: Fatty acid metabolism       (hexadecanoic acid; c16:0)

1. HEXEDECACID
   ATP C10H12N5O13P3 + 8 CoA + 7 FAD + Hexadecenoic acid + 7 NAD+ -> 8 Acetyl-CoA + AMP C10H12N5O7P + 7 FADH2 + 7 NADH + Diphosphate  (cytosol)
   Genes: ABAYE3678 and ABAYE1145 and (ABAYE0436 or ABAYE1204) and (ABAYE1411 or ABAYE2460 or ABAYE3470) and (ABAYE0482 or ABAYE0915 or ABAYE2065 or ABAYE2290 or ABAYE2304 or ABAYE2311 or ABAYE2369 or ABAYE2370 or ABAYE2852 or ABAYE3186 or ABAYE3470 or ABAYE3763 or ABAYE3764) and ABAYE3097 and ABAYE3471
Subsystem: Fatty acid metabolism       (hexadecenoic acid; c16:1)

1. HEPDECACID
   ATP C10H12N5O13P3 + 8 CoA + 7 FAD + Heptadecanoic acid + 7 NAD+ -> 7 Acetyl-CoA + AMP C10H12N5O7P + 7 FADH2 + 7 NADH + Propanoyl-CoA + Diphosphate  (cytosol)
   Genes: ABAYE3678 and ABAYE1145 and (ABAYE0436 or ABAYE1204) and (ABAYE1411 or ABAYE2460 or ABAYE3470) and (ABAYE0482 or ABAYE0915 or ABAYE2065 or ABAYE2290 or ABAYE2304 or ABAYE2311 or ABAYE2369 or ABAYE2370 or ABAYE2852 or ABAYE3186 or ABAYE3470 or ABAYE3763 or ABAYE3764) and ABAYE3097 and ABAYE3471
Subsystem: Fatty acid metabolism       (heptadecanoic acid; c17:0)

1. HEPEDECACID
   ATP C10H12N5O13P3 + 8 CoA + 7 FAD + Heptadecenoic acid + 7 NAD+ -> 7 Acetyl-CoA + AMP C10H12N5O7P + 7 FADH2 + 7 NADH + Propanoyl-CoA + Diphosphate  (cytosol)
   Genes: ABAYE3678 and ABAYE1145 and (ABAYE0436 or ABAYE1204) and (ABAYE1411 or ABAYE2460 or ABAYE3470) and (ABAYE0482 or ABAYE0915 or ABAYE2065 or ABAYE2290 or ABAYE2304 or ABAYE2311 or ABAYE2369 or ABAYE2370 or ABAYE2852 or ABAYE3186 or ABAYE3470 or ABAYE3763 or ABAYE3764) and ABAYE3097 and ABAYE3471
Subsystem: Fatty acid metabolism       (heptadecenoic acid; c17:1)

1. OCTDECACID
   ATP C10H12N5O13P3 + 9 CoA + 8 FAD + 8 NAD+ + Octadecanoic acid -> 9 Acetyl-CoA + AMP C10H12N5O7P + 8 FADH2 + 8 NADH + Diphosphate  (cytosol)
   Genes: ABAYE3678 and ABAYE1145 and (ABAYE0436 or ABAYE1204) and (ABAYE1411 or ABAYE2460 or ABAYE3470) and (ABAYE0482 or ABAYE0915 or ABAYE2065 or ABAYE2290 or ABAYE2304 or ABAYE2311 or ABAYE2369 or ABAYE2370 or ABAYE2852 or ABAYE3186 or ABAYE3470 or ABAYE3763 or ABAYE3764) and ABAYE3097 and ABAYE3471
Subsystem: Fatty acid metabolism        (octadecanoic acid; c18:0)

1. OCTEDECACID
   ATP C10H12N5O13P3 + 9 CoA + 8 FAD + 8 NAD+ + Octadecenoic acid -> 9 Acetyl-CoA + AMP C10H12N5O7P + 8 FADH2 + 8 NADH + Diphosphate  (cytosol)
   Genes: ABAYE3678 and ABAYE1145 and (ABAYE0436 or ABAYE1204) and (ABAYE1411 or ABAYE2460 or ABAYE3470) and (ABAYE0482 or ABAYE0915 or ABAYE2065 or ABAYE2290 or ABAYE2304 or ABAYE2311 or ABAYE2369 or ABAYE2370 or ABAYE2852 or ABAYE3186 or ABAYE3470 or ABAYE3763 or ABAYE3764) and ABAYE3097 and ABAYE3471
Subsystem: Fatty acid metabolism        (octadecenoic acid; c18:1)

1. Ammonia reversible transport
   Ammonium [extracellular space] <-> Ammonium [cytosol]
   Genes: ABAYE0735 or ABAYE3548
2. H2O transport via diffusion
   H2O [extracellular space] <-> H2O [cytosol]
Subsystem: Transport, Extracellular